One subsystem of halo_metacycmodel_100 (Halo-GEM), a genome-scale metabolic model of an organism that the file does not name: 8 reactions and 8 genes.

reaction | equation | compartment | EC | gene rule | PMID
phosphoglycerate kinase;3-phosphoglycerate kinase | ATP + 3-phospho-D-glycerate <=> ADP + 3-phospho-D-glyceroyl-phosphate | system | 2.7.2.3 | TD01GL000049 | -
glyceraldehyde-3-phosphate dehydrogenase;NAD-dependent glyceraldehyde-3-phosphate dehydrogenase;NAD+-dependent glyceraldehyde-3-phosphate dehydrogenase;glyceraldehyde 3-phosphate dehydrogenase | D-glyceraldehyde 3-phosphate + NAD+ + phosphate <=> 3-phospho-D-glyceroyl-phosphate + NADH + H+ | system | 1.2.1.12 | TD01GL001290 or TD01GL001582 | -
transketolase;D-fructose 6-phosphate:D-glyceraldehyde-3-phosphate glycolaldehydetransferase | D-erythrose 4-phosphate + D-xylulose 5-phosphate <=> beta-D-fructofuranose 6-phosphate + D-glyceraldehyde 3-phosphate | system | 2.2.1.1 | TD01GL000053 | -
transaldolase | Sedoheptulose7-phosphate + D-glyceraldehyde 3-phosphate <=> D-erythrose 4-phosphate + beta-D-fructofuranose 6-phosphate | system | 2.2.1.2 | TD01GL001283 | -
transketolase;sedoheptulose-7-phosphate:D-glyceraldehyde-3-phosphate glycoaldehyde transferase | Sedoheptulose7-phosphate + D-glyceraldehyde 3-phosphate <=> ribose-5-phosphate + D-xylulose 5-phosphate | system | 2.2.1.1 | TD01GL000053 | -
ribose-5-phosphate isomerase;ribose-5-phosphate isomerase A;ribose 5-phosphate isomerase | ribose-5-phosphate <=> D-ribulose 5-phosphate | system | 5.3.1.6 | TD01GL000020 | -
ribulose-phosphate 3-epimerase;ribulose phosphate 3-epimerase;pentose-5-phosphate 3-epimerase | D-ribulose 5-phosphate <=> D-xylulose 5-phosphate | system | 5.1.3.1 | TD01GL001222 | -
triose phosphate isomerase;D-glyceraldehyde-3-phosphate aldose-ketose-isomerase;triosephosphate isomerase;triose-phosphate isomerase | D-glyceraldehyde 3-phosphate <=> glycerone phosphate | system | 5.3.1.1 | TD01GL000357 | -

Genes: TD01GL001290, TD01GL001582, TD01GL000053, TD01GL001222, TD01GL000020, TD01GL000357, TD01GL001283, TD01GL000049

Subsystem: formaldehyde assimilation III (dihydroxyacetone cycle)